One subsystem of cmtKEGGModel (sysbiomics/Cordyceps_militaris-GEM), a genome-scale metabolic model of an organism or community that the file does not name: 3 reactions and 5 genes.

- D-Fructose 6-phosphate + D-Glyceraldehyde 3-phosphate <=> D-Xylulose 5-phosphate + D-Erythrose 4-phosphate in the system. D-Fructose 6-phosphate:D-glyceraldehyde-3-phosphate glycolaldehyde transferase (EC 2.2.1.1), encoded by CCM_00345.
- Sedoheptulose 1,7-bisphosphate <=> Glycerone phosphate + D-Erythrose 4-phosphate in the system. sedoheptulose 1,7-bisphosphate D-glyceraldehyde-3-phosphate-lyase (EC 4.1.2.13), encoded by (CCM_00743) or (CCM_06361) or (CCM_08255).
- H2O + Sedoheptulose 1,7-bisphosphate <=> Orthophosphate + Sedoheptulose 7-phosphate in the system. Sedoheptulose 1,7-bisphosphate 1-phosphohydrolase (EC 3.1.3.11, 3.1.3.37), encoded by CCM_02605.

Subsystem: Carbon fixation in photosynthetic organisms